Transport in Bacillus sp. FJAT-45037
Subsystem of 2011007.0 (lanl/friendlyNets), a genome-scale metabolic model of Bacillus sp. FJAT-45037. It holds 109 reactions and 114 genes.
The model file names no subsystems; reactions are grouped by the subsystem or pathway that their identifiers have in BiGG, VMH, KEGG or MetaCyc, so a group may be only a fragment of its pathway.

- H+ [extracellular space] + Fumarate [extracellular space] <=> Fumarate [cytosol] + H+ [cytosol]. Transport of dicarboxylates, extracellular (EC 2.A.56.-.-), encoded by WP_100373894.1.
- H2 [cytosol] + Ubiquinone-8 [cytosol] + 2 H+ [cytosol] => Ubiquinol-8 [cytosol] + 2 H+ [extracellular space]. hydrogenase (ubiquinone-8: 2 protons) (periplasm) (EC 1.18.99.1), encoded by WP_100371776.1 or WP_100371618.1.
- Succinate [extracellular space] + H+ [extracellular space] <=> Succinate [cytosol] + H+ [cytosol]. Transport of succinate, extracellular (EC 2.A.56.-.-), encoded by WP_100373894.1.
- L-methionine R-oxide [extracellular space] + H2O [cytosol] + ATP [cytosol] => L-methionine R-oxide [cytosol] + ADP [cytosol] + Phosphate [cytosol] + H+ [cytosol]. L-methionine R-oxide transport via ABC system, encoded by WP_100373959.1 and WP_100373958.1.
- Pb [cytosol] + H2O [cytosol] + ATP [cytosol] => Pb [extracellular space] + ADP [cytosol] + Phosphate [cytosol] + H+ [cytosol]. Lead (Pb+2) ABC transporter, encoded by WP_232718607.1 or WP_100372052.1.
- ARSENOBETAINE [extracellular space] + H+ [extracellular space] <=> ARSENOBETAINE [cytosol] + H+ [cytosol]. arsenobetaine transport in via proton symport, encoded by WP_100373358.1 or WP_100374600.1 or WP_100374620.1 or WP_100373379.1.
- L-alanylglycine [extracellular space] + H2O [cytosol] + ATP [cytosol] => L-alanylglycine [cytosol] + ADP [cytosol] + Phosphate [cytosol] + H+ [cytosol]. oligopeptide-transporting ATPase (EC 3.6.3.23, 3.A.1.5.-), encoded by WP_100372560.1 or WP_100374067.1.
- ala-L-Thr-L [extracellular space] + H2O [cytosol] + ATP [cytosol] => ala-L-Thr-L [cytosol] + ADP [cytosol] + Phosphate [cytosol] + H+ [cytosol]. Dipeptide transport via ABC system (ala-thr) (EC 3.A.1.5.-), encoded by WP_100372560.1 or WP_100374067.1.
- ala-L-glu-L [extracellular space] + H2O [cytosol] + ATP [cytosol] => ala-L-glu-L [cytosol] + ADP [cytosol] + Phosphate [cytosol] + H+ [cytosol]. Dipeptide transport via ABC system (ala-glu) (EC 3.A.1.5.-), encoded by WP_100372560.1 or WP_100374067.1.
- Salicin [extracellular space] + Phosphoenolpyruvate [cytosol] <=> Salicin-6P [cytosol] + Pyruvate [cytosol]. salicin transport via PEP:Pyr PTS, encoded by WP_100373687.1.
- GLUM [extracellular space] + Phosphoenolpyruvate [cytosol] <=> D-Glucosamine phosphate [cytosol] + Pyruvate [cytosol]. D-glucosamine transport via PEP:Pyr PTS, encoded by WP_100373687.1.
- D-Fructose [extracellular space] + Phosphoenolpyruvate [cytosol] <=> D-fructose-1-phosphate [cytosol] + Pyruvate [cytosol]. D-fructose transport via PEP:Pyr PTS, encoded by WP_100371700.1 or WP_100371700.1 or WP_100373687.1 or WP_100371700.1.
- D-Mannitol [extracellular space] + Phosphoenolpyruvate [cytosol] <=> D-mannitol-1-phosphate [cytosol] + Pyruvate [cytosol]. mannitol transport via PEP:Pyr PTS, encoded by WP_100373687.1.
- Maltose [extracellular space] + Phosphoenolpyruvate [cytosol] <=> maltose-6-phosphate [cytosol] + Pyruvate [cytosol]. maltose transport via PEP:Pyr PTS, encoded by WP_100373687.1.
- Sucrose [extracellular space] + Phosphoenolpyruvate [cytosol] <=> 6-Phosphosucrose [cytosol] + Pyruvate [cytosol]. sucrose transport via PEP:Pyr PTS, encoded by WP_100374257.1 or WP_100373687.1 or WP_100374257.1.
- Dulcose [extracellular space] + Phosphoenolpyruvate [cytosol] <=> Galactitol 1-phosphate [cytosol] + Pyruvate [cytosol]. Galactitol transport via PEP:Pyr PTS, encoded by WP_100373687.1.
- N-Acetyl-D-glucosamine [extracellular space] + Phosphoenolpyruvate [cytosol] <=> Pyruvate [cytosol] + N-Acetyl-D-glucosamine 6-phosphate [cytosol]. N-Acetyl-D-glucosamine transport via PEP:Pyr PTS, encoded by WP_100373687.1.
- Ursin [extracellular space] + Phosphoenolpyruvate [cytosol] <=> Arbutin-6P [cytosol] + Pyruvate [cytosol]. arbutin transport via PEP:Pyr PTS, encoded by WP_100373687.1.
- Sorbitol [extracellular space] + Phosphoenolpyruvate [cytosol] <=> Sorbitol 6-phosphate [cytosol] + Pyruvate [cytosol]. D-sorbitol transport via PEP:Pyr PTS (periplasm), encoded by WP_100373687.1.
- D-Mannose [extracellular space] + Phosphoenolpyruvate [cytosol] <=> D-mannose-6-phosphate [cytosol] + Pyruvate [cytosol]. D-mannose transport via PEP:Pyr PTS, encoded by WP_100373687.1.
- D-Glucose [extracellular space] + Phosphoenolpyruvate [cytosol] <=> Pyruvate [cytosol] + D-glucose-6-phosphate [cytosol]. D-glucose transport via PEP:Pyr PTS, encoded by WP_100373688.1 or WP_100371751.1 or WP_100371751.1 or WP_100373687.1 or WP_100372562.1 or WP_100371751.1.
- TRHL [extracellular space] + Phosphoenolpyruvate [cytosol] <=> Pyruvate [cytosol] + Trehalose 6-phosphate [cytosol]. trehalose transport via PEP:Pyr PTS, encoded by WP_100373687.1 or WP_100371730.1 or WP_100371730.1.
- L-Proline [extracellular space] + Na+ [extracellular space] <=> L-Proline [cytosol] + Na+ [cytosol]. Na+/Proline-L symporter, encoded by WP_198507796.1 or WP_100372605.1.
- Cd2+ [cytosol] + H2O [cytosol] + ATP [cytosol] => Cd2+ [extracellular space] + ADP [cytosol] + Phosphate [cytosol] + H+ [cytosol]. Cadmium-translocating P-type ATPase (EC 3.6.3.3, 3.6.3.46, 3.A.3.-.-), encoded by WP_232718607.1 or WP_100372052.1.
- Cbl [extracellular space] + H2O [cytosol] + ATP [cytosol] => Cbl [cytosol] + ADP [cytosol] + Phosphate [cytosol] + H+ [cytosol]. Cob(1)alamin transport via ABC system (periplasm) (EC 3.6.3.33), encoded by WP_100372641.1 or WP_100372642.1 or WP_100372032.1 or WP_100373899.1 or WP_100372640.1.
- Glycerol-3-phosphate [extracellular space] + H2O [cytosol] + ATP [cytosol] => ADP [cytosol] + Phosphate [cytosol] + H+ [cytosol] + Glycerol-3-phosphate [cytosol]. ATP phosphohydrolase (glycerol-3-phosphate-importing) (EC 3.6.3.20, 7.6.2.j), encoded by WP_100374251.1.
- L-Glutamate [extracellular space] + Na+ [extracellular space] <=> L-Glutamate [cytosol] + Na+ [cytosol]. Na+/glutamate symport, encoded by WP_100371973.1 or WP_100374232.1.
- L-Glutamate [extracellular space] + H+ [extracellular space] <=> L-Glutamate [cytosol] + H+ [cytosol]. GLUt2, encoded by WP_100371973.1 or WP_100374232.1.
- L-Leucine [extracellular space] + H2O [cytosol] + ATP [cytosol] => L-Leucine [cytosol] + ADP [cytosol] + Phosphate [cytosol] + H+ [cytosol]. nonpolar-amino-acid-transporting ATPase (EC 3.6.3.22), encoded by WP_100372383.1 or WP_100372382.1.
- Cys-Gly [extracellular space] + H2O [cytosol] + ATP [cytosol] => Cys-Gly [cytosol] + ADP [cytosol] + Phosphate [cytosol] + H+ [cytosol]. oligopeptide-transporting ATPase (EC 3.6.3.23, 3.A.1.5.-), encoded by WP_100372560.1 or WP_100374067.1 or WP_100374700.1 or WP_232718644.1 or WP_100374351.1 or WP_100374350.1 or WP_100374070.1.
- (R)-3-Hydroxybutanoate [extracellular space] <=> (R)-3-Hydroxybutanoate [cytosol]. transport of (r)-3-hydroxybutanoate [extraorganism-cytosol](passive), encoded by WP_100372814.1.
- NH3 [extracellular space] <=> NH3 [cytosol]. Ammonia transport via diffusion, encoded by WP_100374249.1.
- L-Arginine [extracellular space] + Ornithine [cytosol] <=> Ornithine [extracellular space] + L-Arginine [cytosol]. arginine/ornithine antiporter (periplasm), encoded by WP_157796477.1.
- Ni2+ [extracellular space] + H2O [cytosol] + ATP [cytosol] => Ni2+ [cytosol] + ADP [cytosol] + Phosphate [cytosol] + H+ [cytosol]. nickel transport via ABC system (EC 3.6.3.24, 7.2.2.i), encoded by WP_100374066.1.
- Gly-Met [extracellular space] + H2O [cytosol] + ATP [cytosol] => Gly-Met [cytosol] + ADP [cytosol] + Phosphate [cytosol] + H+ [cytosol]. oligopeptide-transporting ATPase (EC 3.6.3.23, 3.A.1.5.-), encoded by WP_100372560.1 or WP_100374067.1.
- Phosphate [extracellular space] + H2O [cytosol] + ATP [cytosol] => ADP [cytosol] + 2 Phosphate [cytosol] + H+ [cytosol]. phosphate-transporting ATPase (EC 3.6.3.27, 3.A.1.7.-, 7.3.2.1), encoded by WP_100373971.1 or WP_100371907.1 or WP_100372344.1 or WP_100373610.1 or WP_100373611.1 or WP_100372258.1 or WP_232718626.1 or WP_100373609.1.
- L-Methionine [extracellular space] + H2O [cytosol] + ATP [cytosol] => L-Methionine [cytosol] + ADP [cytosol] + Phosphate [cytosol] + H+ [cytosol]. nonpolar-amino-acid-transporting ATPase (EC 3.6.3.22), encoded by (WP_100373959.1 and WP_100373958.1) or WP_100373960.1.
- 0.5 O2 [cytosol] + 2.5 H+ [cytosol] + Ubiquinol-8 [cytosol] => H2O [cytosol] + 2.5 H+ [extracellular space] + Ubiquinone-8 [cytosol]. cytochrome oxidase bo3 (ubiquinol-8: 2.5 protons), encoded by WP_100373694.1 or ((WP_100371775.1 or WP_100371619.1) and (WP_100371776.1 or WP_100371618.1)).
- Zn2+ [extracellular space] + H2O [cytosol] + ATP [cytosol] => Zn2+ [cytosol] + ADP [cytosol] + Phosphate [cytosol] + H+ [cytosol]. zinc transport via ABC system (EC 3.A.1.15.-, 7.2.2.s), encoded by WP_100373410.1 or WP_100372421.1 or WP_100372422.1 or WP_100374595.1.
- ala-L-asp-L [extracellular space] + H2O [cytosol] + ATP [cytosol] => ala-L-asp-L [cytosol] + ADP [cytosol] + Phosphate [cytosol] + H+ [cytosol]. oligopeptide-transporting ATPase (EC 3.6.3.23, 3.A.1.5.-), encoded by WP_100372560.1 or WP_100374067.1.
- Deoxycytidine [extracellular space] + H+ [extracellular space] <=> H+ [cytosol] + Deoxycytidine [cytosol]. Transport of deoxycytidine, extracellular, encoded by WP_100372470.1.
- Gly-Phe [extracellular space] + H2O [cytosol] + ATP [cytosol] => ADP [cytosol] + Phosphate [cytosol] + H+ [cytosol] + Gly-Phe [cytosol]. Gly-Phe ABC transporters (EC 3.A.1.5.-), encoded by WP_100372560.1 or WP_100374067.1.
- PAN [extracellular space] + Na+ [extracellular space] <=> PAN [cytosol] + Na+ [cytosol]. Pantothenate sodium symporter (periplasm), encoded by WP_100372831.1.
- Carnitine [extracellular space] + H+ [extracellular space] <=> Carnitine [cytosol] + H+ [cytosol]. L-carnitine outward transport (H+ antiport), encoded by WP_100374635.1.
- Xylose [extracellular space] + H+ [extracellular space] <=> Xylose [cytosol] + H+ [cytosol]. D-xylose transport in via proton symport, encoded by WP_100372019.1.
- D-Methionine [extracellular space] + H2O [cytosol] + ATP [cytosol] => D-Methionine [cytosol] + ADP [cytosol] + Phosphate [cytosol] + H+ [cytosol]. D-methionine transport via ABC system (EC 7.4.2.j), encoded by WP_100373959.1 and WP_100373958.1.
- L-Aspartate [extracellular space] + H+ [extracellular space] <=> L-Aspartate [cytosol] + H+ [cytosol]. Aspartate-H+ symport, encoded by WP_100371973.1 or WP_100374232.1.
- Butyro-betaine [extracellular space] + H2O [cytosol] + ATP [cytosol] => Butyro-betaine [cytosol] + ADP [cytosol] + Phosphate [cytosol] + H+ [cytosol]. Butyro-betaine ABC transport, encoded by WP_100372818.1 and (WP_100372818.1 or WP_100374374.1) and (WP_232718678.1 or WP_100372817.1).
- Gly-Cys [extracellular space] + H2O [cytosol] + ATP [cytosol] => ADP [cytosol] + Phosphate [cytosol] + H+ [cytosol] + Gly-Cys [cytosol]. Gly-Cys ABC transporters (EC 3.A.1.5.-), encoded by WP_100372560.1 or WP_100374067.1 or WP_100374071.1 or WP_100374069.1 or WP_100374349.1 or WP_100374701.1 or WP_100374348.1 or WP_100374068.1.
- XAN [extracellular space] + H+ [extracellular space] <=> H+ [cytosol] + XAN [cytosol]. Xanthine ion-coupled transport (EC 2.A.40.-.-), encoded by WP_100374502.1.
- Gly-Gln [extracellular space] + H2O [cytosol] + ATP [cytosol] => ADP [cytosol] + Phosphate [cytosol] + H+ [cytosol] + Gly-Gln [cytosol]. oligopeptide-transporting ATPase (EC 3.6.3.23, 3.A.1.5.-), encoded by WP_100372560.1 or WP_100374067.1.
- Allantoin [extracellular space] + H+ [extracellular space] <=> Allantoin [cytosol] + H+ [cytosol]. allantoin transport in via proton symport, encoded by WP_100374511.1.
- L-Arabinose [extracellular space] + H2O [cytosol] + ATP [cytosol] => L-Arabinose [cytosol] + ADP [cytosol] + Phosphate [cytosol] + H+ [cytosol]. L-arabinose transport via ABC system, encoded by WP_100374253.1.
- Amylotriose [extracellular space] + H2O [cytosol] + ATP [cytosol] => Amylotriose [cytosol] + ADP [cytosol] + Phosphate [cytosol] + H+ [cytosol]. ATP phosphohydrolase (disaccharide-importing) (EC 3.6.3.18), encoded by WP_100374253.1.
- Cytosine [extracellular space] + H+ [extracellular space] <=> Cytosine [cytosol] + H+ [cytosol]. cytosine transport in via proton symport, encoded by WP_100374511.1.
- Thiamin [extracellular space] + H+ [extracellular space] <=> Thiamin [cytosol] + H+ [cytosol]. Thiamine transporter, encoded by WP_100374511.1.
- H2O [cytosol] + ATP [cytosol] + Maltose [extracellular space] => ADP [cytosol] + Phosphate [cytosol] + H+ [cytosol] + Maltose [cytosol]. Maltose-ABC transport (EC 3.6.3.18, 3.6.3.19, 3.A.1.1.-), encoded by WP_100374253.1 or WP_100373562.1 or WP_100371984.1 or WP_100374717.1 or WP_100374253.1 or WP_100371985.1 or WP_100373561.1 or WP_100373563.1 or WP_100371983.1.
- L-Lactate [extracellular space] + H+ [extracellular space] <=> H+ [cytosol] + L-Lactate [cytosol]. L-lactate reversible transport via proton symport, encoded by WP_100372132.1.
- L-Lysine [extracellular space] + H+ [extracellular space] <=> L-Lysine [cytosol] + H+ [cytosol]. L-lysine transport in via proton symport (periplasm), encoded by WP_100372244.1.
- BET [extracellular space] + H2O [cytosol] + ATP [cytosol] => BET [cytosol] + ADP [cytosol] + Phosphate [cytosol] + H+ [cytosol]. Glycine betaine transport via ABC system (EC 3.A.1.12.-), encoded by WP_100374375.1 or WP_232718678.1 or WP_100372817.1 or (WP_100372818.1 and (WP_100372818.1 or WP_100374374.1) and (WP_232718678.1 or WP_100372817.1)).
- H+ [extracellular space] + BET [extracellular space] <=> H+ [cytosol] + BET [cytosol]. Glycine betaine transport via proton symport, reversible (EC 2.A.1.6.-), encoded by WP_100374635.1 or WP_100373358.1 or WP_100374600.1 or WP_100374620.1 or WP_100373379.1.
- Gly-Tyr [extracellular space] + H2O [cytosol] + ATP [cytosol] => ADP [cytosol] + Phosphate [cytosol] + H+ [cytosol] + Gly-Tyr [cytosol]. Gly-Try ABC transporters (EC 3.A.1.5.-), encoded by WP_100372560.1 or WP_100374067.1.
- H+ [cytosol] + Na+ [extracellular space] <=> H+ [extracellular space] + Na+ [cytosol]. Proton sodium antiport, encoded by (WP_100372447.1 and (WP_100373943.1 or WP_100373483.1 or WP_100374606.1 or WP_100372066.1)) or WP_100373943.1 or WP_100373483.1 or WP_100374606.1 or WP_100372066.1.
- H2O [cytosol] + ATP [cytosol] + L-Proline [extracellular space] => ADP [cytosol] + Phosphate [cytosol] + H+ [cytosol] + L-Proline [cytosol]. nonpolar-amino-acid-transporting ATPase (EC 3.6.3.22), encoded by WP_100374375.1.
- Phosphonate [extracellular space] + H2O [cytosol] + ATP [cytosol] => Phosphonate [cytosol] + ADP [cytosol] + Phosphate [cytosol] + H+ [cytosol]. phosphonate-transporting ATPase (EC 3.6.3.28, 7.3.2.2), encoded by WP_100373937.1 or WP_157796426.1 or WP_100374264.1 or WP_100374265.1.
- H2O [cytosol] + ATP [cytosol] + ARSENOBETAINE [extracellular space] => ADP [cytosol] + Phosphate [cytosol] + H+ [cytosol] + ARSENOBETAINE [cytosol]. arsenobetaine transport in via ABC system, encoded by WP_100372818.1 and (WP_100372818.1 or WP_100374374.1) and (WP_232718678.1 or WP_100372817.1).
- L-Methionine S-oxide [extracellular space] + H2O [cytosol] + ATP [cytosol] => ADP [cytosol] + Phosphate [cytosol] + H+ [cytosol] + L-Methionine S-oxide [cytosol]. L-methionine S-oxide transport via ABC system, encoded by WP_100373959.1 and WP_100373958.1.
- Hg2+ [cytosol] + H2O [cytosol] + ATP [cytosol] => Hg2+ [extracellular space] + ADP [cytosol] + Phosphate [cytosol] + H+ [cytosol]. Mercury (Hg+2) ABC transporter (periplasm), encoded by WP_232718607.1 or WP_100372052.1.
- Ala-Leu [extracellular space] + H2O [cytosol] + ATP [cytosol] => ADP [cytosol] + Phosphate [cytosol] + H+ [cytosol] + Ala-Leu [cytosol]. oligopeptide-transporting ATPase (EC 3.6.3.23, 3.A.1.5.-), encoded by WP_100372560.1 or WP_100374067.1.
- gly-asp-L [extracellular space] + H2O [cytosol] + ATP [cytosol] => ADP [cytosol] + Phosphate [cytosol] + H+ [cytosol] + gly-asp-L [cytosol]. oligopeptide-transporting ATPase (EC 3.6.3.23), encoded by WP_100372560.1 or WP_100374067.1.
- Phosphate [extracellular space] + 3 Na+ [extracellular space] <=> Phosphate [cytosol] + 3 Na+ [cytosol]. phosphate transport in/out via three Na+ symporter (EC 2.A.58.-.-), encoded by WP_100372367.1 or WP_100373620.1 or WP_100373857.1.
- 0.5 O2 [cytosol] + 2 H+ [cytosol] + Menaquinol 8 [cytosol] => H2O [cytosol] + 2 H+ [extracellular space] + Menaquinone 8 [cytosol]. cytochrome oxidase bd (menaquinol-8: 2 protons) (periplasm), encoded by WP_100371776.1 or WP_100371618.1 or WP_100373694.1 or WP_100371775.1 or WP_100371619.1.
- HYXN [extracellular space] + H+ [extracellular space] <=> H+ [cytosol] + HYXN [cytosol]. Hypoxanthine ion-coupled transport, encoded by WP_100372476.1.
- crotonobetaine [extracellular space] + H2O [cytosol] + ATP [cytosol] => crotonobetaine [cytosol] + ADP [cytosol] + Phosphate [cytosol] + H+ [cytosol]. Crotono-betaine ABC transport, encoded by WP_100372818.1 and (WP_100372818.1 or WP_100374374.1) and (WP_232718678.1 or WP_100372817.1).
- gly-pro-L [extracellular space] + H2O [cytosol] + ATP [cytosol] => ADP [cytosol] + Phosphate [cytosol] + H+ [cytosol] + gly-pro-L [cytosol]. Dipeptide transport via ABC system (gly-pro-L) (EC 3.A.1.5.-), encoded by WP_100372560.1 or WP_100374067.1.
- Sulfate [extracellular space] + H+ [extracellular space] <=> Sulfate [cytosol] + H+ [cytosol]. sulfate transport in via proton symport (EC 2.A.53.-.-), encoded by WP_100372273.1 or WP_100372170.1 or WP_100372492.1 or WP_100373388.1 or WP_100372523.1.
- Maltohexaose [extracellular space] + H2O [cytosol] + ATP [cytosol] => ADP [cytosol] + Phosphate [cytosol] + H+ [cytosol] + Maltohexaose [cytosol]. maltohexaose transport via ABC system (periplasm), encoded by WP_100374253.1.
- Gly-Leu [extracellular space] + H2O [cytosol] + ATP [cytosol] => ADP [cytosol] + Phosphate [cytosol] + H+ [cytosol] + Gly-Leu [cytosol]. Gly-Leu ABC transporters (EC 3.A.1.5.-), encoded by WP_100372560.1 or WP_100374067.1.
- BIOT [extracellular space] + H2O [cytosol] + ATP [cytosol] => ADP [cytosol] + Phosphate [cytosol] + H+ [cytosol] + BIOT [cytosol]. Biotin ABC transporter, encoded by WP_100373890.1.
- Mn2+ [extracellular space] + H2O [cytosol] + ATP [cytosol] => Mn2+ [cytosol] + ADP [cytosol] + Phosphate [cytosol] + H+ [cytosol]. ABC-type manganese permease complex (EC 3.6.3.35, 3.A.1.15.-, 7.2.2.c), encoded by WP_100372416.1 and WP_100372417.1.
- Vitamin B12 [extracellular space] + H2O [cytosol] + ATP [cytosol] => Vitamin B12 [cytosol] + ADP [cytosol] + Phosphate [cytosol] + H+ [cytosol]. Vitamin ABC transport, encoded by WP_100372641.1 or WP_100372642.1 or WP_100372032.1 or WP_100373899.1 or WP_100372640.1.
- Choline [extracellular space] + H+ [extracellular space] <=> H+ [cytosol] + Choline [cytosol]. choline transport via proton symport (periplasm), encoded by WP_100374635.1.
- gly-glu-L [extracellular space] + H2O [cytosol] + ATP [cytosol] => ADP [cytosol] + Phosphate [cytosol] + H+ [cytosol] + gly-glu-L [cytosol]. Dipeptide transport via ABC system (gly-glu), encoded by WP_100372560.1 or WP_100374067.1.
- Ala-Gln [extracellular space] + H2O [cytosol] + ATP [cytosol] => ADP [cytosol] + Phosphate [cytosol] + H+ [cytosol] + Ala-Gln [cytosol]. oligopeptide-transporting ATPase (EC 3.6.3.23, 3.A.1.5.-), encoded by WP_100372560.1 or WP_100374067.1.
- Uracil [extracellular space] + H+ [extracellular space] <=> H+ [cytosol] + Uracil [cytosol]. Uracil permease (EC 2.A.40.-.-), encoded by WP_100374511.1 or WP_100373270.1 or WP_100373270.1.
- met-L-ala-L [extracellular space] + H2O [cytosol] + ATP [cytosol] => ADP [cytosol] + Phosphate [cytosol] + H+ [cytosol] + met-L-ala-L [cytosol]. Dipeptide transport via ABC system (met-ala) (EC 3.A.1.5.-), encoded by WP_100372560.1 or WP_100374067.1.
- gly-asn-L [extracellular space] + H2O [cytosol] + ATP [cytosol] => gly-asn-L [cytosol] + ADP [cytosol] + Phosphate [cytosol] + H+ [cytosol]. Dipeptide transport via ABC system (gly-asn) (EC 3.A.1.5.-), encoded by WP_100372560.1 or WP_100374067.1.
- K+ [extracellular space] <=> K+ [cytosol]. Potassium uptake (EC 1.A.1.-.-), encoded by WP_100373373.1.
- Ala-His [extracellular space] + H2O [cytosol] + ATP [cytosol] => ADP [cytosol] + Phosphate [cytosol] + H+ [cytosol] + Ala-His [cytosol]. oligopeptide-transporting ATPase (EC 3.6.3.23, 3.A.1.5.-), encoded by WP_100372560.1 or WP_100374067.1.
- H2O [cytosol] + ATP [cytosol] + D-Glucose [extracellular space] => ADP [cytosol] + Phosphate [cytosol] + D-Glucose [cytosol] + H+ [cytosol]. D-Glucose-ABC transport (EC 7.5.2.-), encoded by WP_100374253.1.
- Calomide [extracellular space] + H2O [cytosol] + ATP [cytosol] => ADP [cytosol] + Phosphate [cytosol] + H+ [cytosol] + Calomide [cytosol]. Adenosylcobalamin transport via ABC system (periplasm) (EC 3.6.3.33), encoded by WP_100372641.1 or WP_100372642.1 or WP_100372032.1 or WP_100373899.1 or WP_100372640.1.
- Ala-Ala [extracellular space] + H2O [cytosol] + ATP [cytosol] => ADP [cytosol] + Phosphate [cytosol] + H+ [cytosol] + Ala-Ala [cytosol]. D-alanyl-D-alanine (DalaDala) transport via ABC system (periplasm) (EC 3.6.3.23), encoded by WP_100374700.1 or WP_232718644.1 or WP_100374351.1 or WP_100374350.1 or WP_100374070.1.
- H2O [cytosol] => H2O [extracellular space]. H2Ot5, no gene assigned.
- Mg [extracellular space] + H2O [cytosol] + ATP [cytosol] => Mg [cytosol] + ADP [cytosol] + Phosphate [cytosol] + H+ [cytosol]. Mg2+-importing ATPase (EC 3.6.3.2, 7.2.2.m), no gene assigned.
- fe3 [extracellular space] + H2O [cytosol] + ATP [cytosol] => fe3 [cytosol] + ADP [cytosol] + Phosphate [cytosol] + H+ [cytosol]. ATP phosphohydrolase (ferric-ion-transporting) (EC 3.6.3.30, 7.2.2.e), no gene assigned.
- O2 [extracellular space] <=> O2 [cytosol]. O2 transport via diffusion, no gene assigned.
- CO2 [extracellular space] <=> CO2 [cytosol]. CO2 transporter via diffusion, no gene assigned.
- Ca2+ [extracellular space] + H+ [cytosol] => Ca2+ [cytosol] + H+ [extracellular space]. calcium transport in/out via proton antiporter (EC 2.A.19.-.-), no gene assigned.
- 7-8-Diaminononanoate [cytosol] + H+ [cytosol] => H+ [extracellular space] + 7-8-Diaminononanoate [extracellular space]. Transport of 7,8-diaminononanoate, extracellular, no gene assigned.
- Co2+ [extracellular space] => Co2+ [cytosol]. cobalt (Co+2) transport via diffusion (extracellular to periplasm), no gene assigned.
- 1,2-Diacyl-sn-glycerol dioctadecanoyl [extracellular space] => 1,2-Diacyl-sn-glycerol dioctadecanoyl [cytosol]. 1,2 diacylglycerol transport via flipping (periplasm to cytoplasm, n-C18:0), no gene assigned.
- H+ [cytosol] + 2 Cl- [extracellular space] => H+ [extracellular space] + 2 Cl- [cytosol]. Chloride/proton antiport, no gene assigned.
- 2 H+ [cytosol] + Mg [extracellular space] => 2 H+ [extracellular space] + Mg [cytosol]. magnesium (Mg+2) transport in/out via proton antiport (periplasm), no gene assigned.
- H+ [cytosol] + fe3 [extracellular space] => H+ [extracellular space] + fe3 [cytosol]. TRANS-RXNBWI-115525, no gene assigned.
- H+ [extracellular space] + Fe2+ [extracellular space] => H+ [cytosol] + Fe2+ [cytosol]. Transport of Fe2+, no gene assigned.
- Cu2+ [extracellular space] + H2O [cytosol] + ATP [cytosol] => Cu2+ [cytosol] + ADP [cytosol] + Phosphate [cytosol] + H+ [cytosol]. Copper transport via ABC system, encoded by WP_232718607.1 or WP_100372052.1.
- H2O [cytosol] + ATP [cytosol] + Cu2+ [cytosol] => ADP [cytosol] + Phosphate [cytosol] + Cu2+ [extracellular space] + H+ [cytosol]. Copper-transporting ATPase (EC 3.6.3.-, 3.6.3.4, 3.A.3.-.-), encoded by WP_232718607.1 or WP_100372052.1.
- 0.5 O2 [cytosol] + 6 H+ [cytosol] + 2 Cytochrome c2+ [cytosol] => H2O [cytosol] + 4 H+ [extracellular space] + 2 Cytochrome c3+ [cytosol]. cytochrome-c oxidase (H+/e- = 2) (EC 1.9.3.1), encoded by WP_100373332.1 and WP_100373333.1 and WP_100373331.1.
- mql7 [cytosol] + H+ [cytosol] + 2 Cytochrome c3+ [cytosol] <=> Menaquinone 7 [cytosol] + 3 H+ [extracellular space] + 2 Cytochrome c2+ [cytosol]. cytochrome-c reductase (menaquinol 7: 3 protons) (EC 1.10.2.2), encoded by WP_100372719.1 and WP_100372718.1 and (WP_100374021.1 or WP_100372720.1).

Genes: WP_100373894.1, WP_100371776.1, WP_100371618.1, WP_100373959.1, WP_100373958.1, WP_232718607.1, WP_100372052.1, WP_100373358.1, WP_100374600.1, WP_100374620.1, WP_100373379.1, WP_100372560.1, WP_100374067.1, WP_100373687.1, WP_198507796.1, WP_100372605.1, WP_100372641.1, WP_100372642.1, WP_100372032.1, WP_100373899.1, WP_100372640.1, WP_100371700.1, WP_100374251.1, WP_100371973.1, WP_100374232.1, WP_100372383.1, WP_100372382.1, WP_100374700.1, WP_232718644.1, WP_100374351.1, WP_100374350.1, WP_100374070.1, WP_100372814.1, WP_100374249.1, WP_157796477.1, WP_100374066.1, WP_100373971.1, WP_100371907.1, WP_100372344.1, WP_100373610.1, WP_100373611.1, WP_100372258.1, WP_232718626.1, WP_100373609.1, WP_100373960.1, WP_100373694.1, WP_100371775.1, WP_100371619.1, WP_100373410.1, WP_100372421.1, WP_100372422.1, WP_100374595.1, WP_100372470.1, WP_100374257.1, WP_100372831.1, WP_100374635.1, WP_100372019.1, WP_100372818.1, WP_100374374.1, WP_232718678.1, WP_100372817.1, WP_100374071.1, WP_100374069.1, WP_100374349.1, WP_100374701.1, WP_100374348.1, WP_100374068.1, WP_100374502.1, WP_100374511.1, WP_100374253.1, WP_100373562.1, WP_100371984.1, WP_100374717.1, WP_100371985.1, WP_100373561.1, WP_100373563.1, WP_100371983.1, WP_100372132.1, WP_100372244.1, WP_100374375.1, WP_100372447.1, WP_100373943.1, WP_100373483.1, WP_100374606.1, WP_100372066.1, WP_100373937.1, WP_157796426.1, WP_100374264.1, WP_100374265.1, WP_100373688.1, WP_100371751.1, WP_100372562.1, WP_100372367.1, WP_100373620.1, WP_100373857.1, WP_100371730.1, WP_100372476.1, WP_100372273.1, WP_100372170.1, WP_100372492.1, WP_100373388.1, WP_100372523.1, WP_100373332.1, WP_100373333.1, WP_100373331.1, WP_100373890.1, WP_100372416.1, WP_100372417.1, WP_100373270.1, WP_100372719.1, WP_100372718.1, WP_100374021.1, WP_100372720.1, WP_100373373.1